Pathway: Metabolic pathways - Penicillium oxalicum (part 3 of 9)
KEGG pathway pou01100
Organism: Penicillium oxalicum (Eukaryotes > Fungi > Ascomycetes > Eurotiomycetes)
The steps and any description are KEGG's general ones. This genome's genes are matched to them by orthology.
Only part of this genome's gene assignments is listed here.

## Sphingosine biosynthesis (module M00099, complete in this genome)
1) Palmitoyl-CoA <=> 3-Dehydrosphinganine. Palmitoyl-CoA + L-Serine <=> 3-Dehydrosphinganine + CoA + CO2 (R01281, EC 2.3.1.50). Catalysed by serine palmitoyltransferase: POX_a01725, POX_c04197.
2) 3-Dehydrosphinganine <=> Sphinganine. Sphinganine + NADP+ <=> 3-Dehydrosphinganine + NADPH + H+ (R02978, EC 1.1.1.102). Catalysed by 3-dehydrosphinganine reductase: POX_c04068.
3) Sphinganine <=> Dihydroceramide. Acyl-CoA + Sphinganine <=> CoA + Dihydroceramide (R06517, EC 2.3.1.297). Catalysed by very-long-chain ceramide synthase: POX_d04940, POX_f08002.
4) Dihydroceramide <=> N-Acylsphingosine. Dihydroceramide + 2 Ferrocytochrome b5 + Oxygen + 2 H+ <=> N-Acylsphingosine + 2 Ferricytochrome b5 + 2 H2O (R06519, EC 1.14.19.17). Catalysed by sphingolipid 4-desaturase/C4-monooxygenase: POX_h09494.
5) N-Acylsphingosine <=> Sphingosine. N-Acylsphingosine + H2O <=> Fatty acid + Sphingosine (R01494, EC 3.5.1.23). Catalysed by neutral ceramidase: POX_e06674.

## N-glycan precursor trimming (module M00073, complete in this genome)
1) (Glc)3 (GlcNAc)2 (Man)9 (Asn)1 <=> (Glc)2 (GlcNAc)2 (Man)9 (Asn)1. H2O + G00009 <=> beta-D-Glucose + G00171 (R05979, EC 3.2.1.106). Catalysed by mannosyl-oligosaccharide glucosidase: POX_f07676.
2) (Glc)2 (GlcNAc)2 (Man)9 (Asn)1 <=> (Glc)1 (GlcNAc)2 (Man)9 (Asn)1. H2O + G00171 <=> D-Glucose + G00010 (R05980, EC 3.2.1.207). Catalysed by mannosyl-oligosaccharide alpha-1,3-glucosidase: POX_a00485.
3) (Glc)1 (GlcNAc)2 (Man)9 (Asn)1 <=> (GlcNAc)2 (Man)9 (Asn)1. H2O + G00010 <=> D-Glucose + G00011 (R05981, EC 3.2.1.207). Catalysed by mannosyl-oligosaccharide alpha-1,3-glucosidase: POX_a00485.
4) (GlcNAc)2 (Man)9 (Asn)1 <=> (GlcNAc)2 (Man)8 (Asn)1. H2O + G00011 <=> D-Mannose + G10694 (R06722, EC 3.2.1.209). Catalysed by endoplasmic reticulum Man9GlcNAc2 1,2-alpha-mannosidase: POX_a00742, POX_e06585.
5) (GlcNAc)2 (Man)8 (Asn)1 <=> (GlcNAc)2 (Man)5 (Asn)1. G10694 + 3 H2O <=> G00012 + 3 D-Mannose (R12479, EC 3.2.1.113). Catalysed by mannosyl-oligosaccharide alpha-1,2-mannosidase: POX_a01718, POX_c03794, POX_e06507.

## GABA (gamma-Aminobutyrate) shunt (module M00027, complete in this genome)
1) L-Glutamate <=> 4-Aminobutanoate. L-Glutamate <=> 4-Aminobutanoate + CO2 (R00261, EC 4.1.1.15). Catalysed by glutamate decarboxylase: POX_a01856, POX_b03041, POX_c04716.
2) 4-Aminobutanoate <=> Succinate semialdehyde. 4-Aminobutanoate + 2-Oxoglutarate <=> Succinate semialdehyde + L-Glutamate (R01648, EC 2.6.1.19). Catalysed by 4-aminobutyrate aminotransferase / (S)-3-amino-2-methylpropionate transaminase: POX_a00691.
3) Succinate semialdehyde <=> Succinate. Succinate semialdehyde + NAD+ + H2O <=> Succinate + NADH + H+ (R00713, EC 1.2.1.16). Catalysed by succinate-semialdehyde dehydrogenase / glutarate-semialdehyde dehydrogenase: POX_b02347. Alternatively: Succinate semialdehyde + NADP+ + H2O <=> Succinate + NADPH + H+ (R00714, EC 1.2.1.16, 1.2.1.79). Catalysed by succinate-semialdehyde dehydrogenase / glutarate-semialdehyde dehydrogenase: POX_b02347.

## Methionine degradation (module M00035, complete in this genome)
1) L-Methionine <=> S-Adenosyl-L-methionine. Orthophosphate + Diphosphate + S-Adenosyl-L-methionine <=> ATP + L-Methionine + H2O (R00177, EC 2.5.1.6). Catalysed by S-adenosylmethionine synthetase: POX_d05566.
2) S-Adenosyl-L-methionine <=> S-Adenosyl-L-homocysteine. S-Adenosyl-L-methionine + DNA cytosine <=> S-Adenosyl-L-homocysteine + 5-Methylcytosine in DNA (R04858, EC 2.1.1.37). Catalysed by DNA (cytosine-5)-methyltransferase 1: POX_f07640.
3) S-Adenosyl-L-homocysteine <=> L-Homocysteine. S-Adenosyl-L-homocysteine + H2O <=> Adenosine + L-Homocysteine (R00192, EC 3.13.2.1). Catalysed by adenosylhomocysteinase: POX_d05665.
4) L-Serine + L-Homocysteine <=> L-Cystathionine. L-Serine + L-Homocysteine <=> L-Cystathionine + H2O (R01290, EC 4.2.1.22). Catalysed by cystathionine beta-synthase: POX_f08136.

## Glycine cleavage system (module M00621, complete in this genome)
1) Glycine + Lipoylprotein <=> [Protein]-S8-aminomethyldihydrolipoyllysine + CO2 (R03425, EC 1.4.4.2). Catalysed by glycine cleavage system P protein (glycine dehydrogenase): POX_g09255.
2) [Protein]-S8-aminomethyldihydrolipoyllysine + Tetrahydrofolate <=> Dihydrolipoylprotein + 5,10-Methylenetetrahydrofolate + Ammonia (R04125, EC 2.1.2.10). Catalysed by glycine cleavage system T protein (aminomethyltransferase): POX_d05579.
3) Dihydrolipoylprotein <=> Lipoylprotein. Dihydrolipoylprotein + NAD+ <=> Lipoylprotein + NADH + H+ (R03815, EC 1.8.1.4). Catalysed by dihydrolipoyl dehydrogenase: POX_g08941.
4) From the substrate of step 2: Glycine + Tetrahydrofolate <=> Ammonia + 5,10-Methylenetetrahydrofolate. Glycine + Tetrahydrofolate + NAD+ <=> 5,10-Methylenetetrahydrofolate + Ammonia + CO2 + NADH + H+ (R01221, EC 1.4.1.27). Catalysed by glycine cleavage system P protein (glycine dehydrogenase): POX_g09255; dihydrolipoyl dehydrogenase: POX_g08941; glycine cleavage system T protein (aminomethyltransferase): POX_d05579; glycine cleavage system H protein: POX_c04167.

## Galacturonate degradation, fungi, galacturonate => glycerol (module M00630, complete in this genome)
1) D-Galacturonate <=> L-Galactonate. L-Galactonate + NADP+ <=> D-Galacturonate + NADPH + H+ (R07676, EC 1.1.1.365). Catalysed by D-galacturonate reductase: POX_f07916.
2) L-Galactonate <=> 2-Dehydro-3-deoxy-L-galactonate. L-Galactonate <=> 2-Dehydro-3-deoxy-L-galactonate + H2O (R10532, EC 4.2.1.146). Catalysed by L-galactonate dehydratase: POX_f07869.
3) 2-Dehydro-3-deoxy-L-galactonate <=> L-Glyceraldehyde. 2-Dehydro-3-deoxy-L-galactonate <=> Pyruvate + L-Glyceraldehyde (R10550, EC 4.1.2.54). Catalysed by L-threo-3-deoxy-hexylosonate aldolase: POX_b02783.
4) L-Glyceraldehyde <=> Glycerol. L-Glyceraldehyde + NADPH + H+ <=> Glycerol + NADP+ (R10563, EC 1.1.1.372). Catalysed by L-glyceraldehyde reductase: POX_e07311.

## Galactose degradation, Leloir pathway, galactose => alpha-D-glucose-1P (module M00632, complete in this genome)
1) D-Galactose <=> alpha-D-Galactose (R10619, EC 5.1.3.3). Catalysed by aldose 1-epimerase: POX_b02842, POX_g09095.
2) alpha-D-Galactose <=> alpha-D-Galactose 1-phosphate. ATP + alpha-D-Galactose <=> ADP + alpha-D-Galactose 1-phosphate (R01092, EC 2.7.1.6). Catalysed by galactokinase: POX_b03180.
3) alpha-D-Galactose 1-phosphate + UDP-glucose <=> UDP-alpha-D-galactose + D-Glucose 1-phosphate. UDP-glucose + alpha-D-Galactose 1-phosphate <=> D-Glucose 1-phosphate + UDP-alpha-D-galactose (R00955, EC 2.7.7.12). Catalysed by UDPglucose--hexose-1-phosphate uridylyltransferase: POX_e07170.
4) UDP-alpha-D-galactose <=> UDP-glucose. UDP-glucose <=> UDP-alpha-D-galactose (R00291, EC 5.1.3.2). Catalysed by UDP-glucose 4-epimerase: POX_d05495, POX_g08999.

## Assimilatory nitrate reduction, nitrate => ammonia (module M00531, complete in this genome)
1) Nitrate <=> Nitrite. Nitrite + NAD+ + H2O <=> Nitrate + NADH + H+ (R00794, EC 1.7.1.1, 1.7.1.2). Catalysed by nitrate reductase (NAD(P)H): POX_c03828, POX_e06483. Alternatively: Nitrite + NADP+ + H2O <=> Nitrate + NADPH + H+ (R00796, EC 1.7.1.2, 1.7.1.3). Catalysed by nitrate reductase (NAD(P)H): POX_c03828, POX_e06483.
2) Nitrite <=> Ammonia. Ammonia + 3 NAD+ + 2 H2O <=> Nitrite + 3 NADH + 3 H+ (R00787, EC 1.7.1.4). Catalysed by nitrite reductase (NAD(P)H): POX_c03829. Alternatively: Ammonia + 3 NADP+ + 2 H2O <=> Nitrite + 3 NADPH + 3 H+ (R00789, EC 1.7.1.4). Catalysed by nitrite reductase (NAD(P)H): POX_c03829.

## Leucine biosynthesis, 2-oxoisovalerate => 2-oxoisocaproate (module M00432, complete in this genome)
1) 3-Methyl-2-oxobutanoic acid + Acetyl-CoA <=> alpha-Isopropylmalate. alpha-Isopropylmalate + CoA <=> Acetyl-CoA + 3-Methyl-2-oxobutanoic acid + H2O (R01213, EC 2.3.3.13). Catalysed by 2-isopropylmalate synthase: POX_c03857.
2) alpha-Isopropylmalate => (2R,3S)-3-Isopropylmalate. alpha-Isopropylmalate <=> 2-Isopropylmaleate + H2O (R03968, EC 4.2.1.33). Catalysed by 3-isopropylmalate dehydratase: POX_e07129. Then: (2R,3S)-3-Isopropylmalate <=> 2-Isopropylmaleate + H2O (R04001, EC 4.2.1.33). Catalysed by 3-isopropylmalate dehydratase: POX_e07129.
3) (2R,3S)-3-Isopropylmalate <=> 4-Methyl-2-oxopentanoate. (2R,3S)-3-Isopropylmalate + NAD+ <=> (2S)-2-Isopropyl-3-oxosuccinate + NADH + H+ (R04426, EC 1.1.1.85). Catalysed by 3-isopropylmalate dehydrogenase: POX_a01869, POX_c03984. Then: 4-Methyl-2-oxopentanoate + CO2 <=> (2S)-2-Isopropyl-3-oxosuccinate (R01652). Non-enzymatic.

## Fatty acid biosynthesis, initiation (module M00082, complete in this genome)
1) Acetyl-CoA <=> Malonyl-CoA. ATP + Acetyl-CoA + HCO3- <=> ADP + Orthophosphate + Malonyl-CoA (R00742, EC 6.4.1.2). Catalysed by acetyl-CoA carboxylase / biotin carboxylase 1: POX_f08505.
2) Malonyl-CoA <=> Malonyl-[acyl-carrier protein]. Malonyl-CoA + Acyl-carrier protein <=> CoA + Malonyl-[acyl-carrier protein] (R01626, EC 2.3.1.39, 2.3.1.86). Catalysed by [acyl-carrier-protein] S-malonyltransferase: POX_a00891; fatty acid synthase subunit beta, fungi type: POX_c04753, POX_e06170, POX_g09186.
3) From the substrate of step 1: Acetyl-CoA <=> Acetyl-[acyl-carrier protein]. Acetyl-CoA + Acyl-carrier protein <=> CoA + Acetyl-[acyl-carrier protein] (R01624, EC 2.3.1.86). Catalysed by fatty acid synthase subunit beta, fungi type: POX_c04753, POX_e06170, POX_g09186.
4) Acetyl-[acyl-carrier protein] + Malonyl-[acyl-carrier protein] <=> Acetoacetyl-[acp]. Reaction R04355 (POX_c04750, POX_e06168, POX_g09188, POX_c04702), as in step 1 of module M00083.

## Triacylglycerol biosynthesis (module M00089, complete in this genome)
1) sn-Glycerol 3-phosphate <=> 1-Acyl-sn-glycerol 3-phosphate. sn-Glycerol 3-phosphate + Acyl-CoA <=> 1-Acyl-sn-glycerol 3-phosphate + CoA (R00851, EC 2.3.1.15). Catalysed by glycerol-3-phosphate O-acyltransferase / dihydroxyacetone phosphate acyltransferase: POX_a01492, POX_c03684.
2) 1-Acyl-sn-glycerol 3-phosphate <=> Phosphatidate. Phosphatidate + CoA <=> 1-Acyl-sn-glycerol 3-phosphate + Acyl-CoA (R02241, EC 2.3.1.51). Catalysed by lysophosphatidate acyltransferase: POX_f08300; lysophospholipid acyltransferase: POX_c04499; TAG lipase / steryl ester hydrolase / phospholipase A2 / LPA acyltransferase: POX_b02375; 1-acylglycerol-3-phosphate O-acyltransferase: POX_d06107.
3) Phosphatidate <=> 1,2-Diacyl-sn-glycerol. Phosphatidate + H2O <=> 1,2-Diacyl-sn-glycerol + Orthophosphate (R02239, EC 3.1.3.4). Catalysed by phosphatidate phosphatase LPIN: POX_c03796.
4) 1,2-Diacyl-sn-glycerol <=> Triacylglycerol. Triacylglycerol + CoA <=> 1,2-Diacyl-sn-glycerol + Acyl-CoA (R02251, EC 2.3.1.20). Catalysed by diacylglycerol O-acyltransferase 1: POX_f08263.

## UDP-GlcNAc biosynthesis, eukaryotes, Fru-6P => UDP-GlcNAc (module M00892, complete in this genome)
1) D-Fructose 6-phosphate <=> D-Glucosamine 6-phosphate. L-Glutamine + D-Fructose 6-phosphate <=> L-Glutamate + D-Glucosamine 6-phosphate (R00768, EC 2.6.1.16). Catalysed by glutamine---fructose-6-phosphate transaminase (isomerizing): POX_e06512.
2) D-Glucosamine 6-phosphate <=> N-Acetyl-D-glucosamine 6-phosphate. Acetyl-CoA + D-Glucosamine 6-phosphate <=> CoA + N-Acetyl-D-glucosamine 6-phosphate (R02058, EC 2.3.1.4). Catalysed by glucosamine-phosphate N-acetyltransferase: POX_f07533.
3) N-Acetyl-D-glucosamine 6-phosphate <=> N-Acetyl-alpha-D-glucosamine 1-phosphate (R08193, EC 5.4.2.3). Catalysed by phosphoacetylglucosamine mutase: POX_e06664.
4) N-Acetyl-alpha-D-glucosamine 1-phosphate <=> UDP-N-acetyl-alpha-D-glucosamine. UTP + N-Acetyl-alpha-D-glucosamine 1-phosphate <=> Diphosphate + UDP-N-acetyl-alpha-D-glucosamine (R00416, EC 2.7.7.23). Catalysed by UDP-N-acetylglucosamine/UDP-N-acetylgalactosamine diphosphorylase: POX_b02091.

## Serine biosynthesis, glycerate-3P => serine (module M00020, complete in this genome)
1) 3-Phospho-D-glycerate <=> 3-Phosphonooxypyruvate. 3-Phospho-D-glycerate + NAD+ <=> 3-Phosphonooxypyruvate + NADH + H+ (R01513, EC 1.1.1.95). Catalysed by D-3-phosphoglycerate dehydrogenase / 2-oxoglutarate reductase: POX_a00945, POX_e06350.
2) 3-Phosphonooxypyruvate <=> O-Phospho-L-serine. O-Phospho-L-serine + 2-Oxoglutarate <=> 3-Phosphonooxypyruvate + L-Glutamate (R04173, EC 2.6.1.52). Catalysed by phosphoserine aminotransferase: POX_c04491.
3) O-Phospho-L-serine <=> L-Serine. O-Phospho-L-serine + H2O <=> L-Serine + Orthophosphate (R00582, EC 3.1.3.3). Catalysed by phosphoserine phosphatase: POX_g08640.

## Phenylalanine biosynthesis, chorismate => phenylpyruvate => phenylalanine (module M00024, complete in this genome)
1) Chorismate <=> Prephenate (R01715, EC 5.4.99.5). Catalysed by chorismate mutase: POX_d05412.
2) Prephenate <=> Phenylpyruvate. Prephenate <=> Phenylpyruvate + H2O + CO2 (R01373, EC 4.2.1.51). Catalysed by prephenate dehydratase: POX_e06329.
3) Phenylpyruvate <=> L-Phenylalanine. L-Phenylalanine + 2-Oxoglutarate <=> Phenylpyruvate + L-Glutamate (R00694, EC 2.6.1.1, 2.6.1.5, 2.6.1.57, 2.6.1.9). Catalysed by histidinol-phosphate aminotransferase: POX_c03733; aromatic amino acid aminotransferase I / 2-aminoadipate transaminase: POX_a00237, POX_a01329; aspartate aminotransferase, cytoplasmic: POX_f07530, POX_f07855; aspartate aminotransferase, mitochondrial: POX_f08050.

## C10-C20 isoprenoid biosynthesis, non-plant eukaryotes (module M00367, complete in this genome)
1) Dimethylallyl diphosphate + Isopentenyl diphosphate <=> Geranyl diphosphate. Dimethylallyl diphosphate + Isopentenyl diphosphate <=> Diphosphate + Geranyl diphosphate (R01658, EC 2.5.1.1). Catalysed by farnesyl diphosphate synthase: POX_a00094, POX_g08922; geranylgeranyl diphosphate synthase, type III: POX_c03619.
2) Geranyl diphosphate + Isopentenyl diphosphate <=> trans,trans-Farnesyl diphosphate. Geranyl diphosphate + Isopentenyl diphosphate <=> Diphosphate + trans,trans-Farnesyl diphosphate (R02003, EC 2.5.1.10). Catalysed by farnesyl diphosphate synthase: POX_a00094, POX_g08922; geranylgeranyl diphosphate synthase, type III: POX_c03619.
3) trans,trans-Farnesyl diphosphate + Isopentenyl diphosphate <=> Geranylgeranyl diphosphate. trans,trans-Farnesyl diphosphate + Isopentenyl diphosphate <=> Diphosphate + Geranylgeranyl diphosphate (R02061, EC 2.5.1.29). Catalysed by geranylgeranyl diphosphate synthase, type III: POX_c03619.

## Proline biosynthesis, glutamate => proline (module M00015, complete in this genome)
1) L-Glutamate <=> L-Glutamyl 5-phosphate. ATP + L-Glutamate <=> ADP + L-Glutamyl 5-phosphate (R00239, EC 2.7.2.11). Catalysed by glutamate 5-kinase: POX_f08140.
2) L-Glutamyl 5-phosphate <=> L-Glutamate 5-semialdehyde. L-Glutamate 5-semialdehyde + Orthophosphate + NADP+ <=> L-Glutamyl 5-phosphate + NADPH + H+ (R03313, EC 1.2.1.41). Catalysed by glutamate-5-semialdehyde dehydrogenase: POX_f08167.
3) L-Glutamate 5-semialdehyde <=> (S)-1-Pyrroline-5-carboxylate. L-Glutamate 5-semialdehyde <=> (S)-1-Pyrroline-5-carboxylate + H2O (R03314). Non-enzymatic.
4) (S)-1-Pyrroline-5-carboxylate <=> L-Proline. L-Proline + NADP+ <=> (S)-1-Pyrroline-5-carboxylate + NADPH + H+ (R01251, EC 1.5.1.2). Catalysed by pyrroline-5-carboxylate reductase: POX_c04254, POX_e06911, POX_f08106.

## Acylglycerol degradation (module M00098, complete in this genome)
1) Triacylglycerol <=> 1,2-Diacyl-sn-glycerol. Triacylglycerol + H2O <=> 1,2-Diacyl-sn-glycerol + Fatty acid (R02250, EC 3.1.1.3). Catalysed by triacylglycerol lipase: POX_b02052; TAG lipase / steryl ester hydrolase / phospholipase A2 / LPA acyltransferase: POX_b02375; TAG lipase / lysophosphatidylethanolamine acyltransferase: POX_d05974; lipase ATG15: POX_f08315.
2) 1,2-Diacyl-sn-glycerol <=> 1-Acylglycerol. 1,2-Diacyl-sn-glycerol + H2O <=> 1-Acylglycerol + Fatty acid (R02687, EC 3.1.1.3). Catalysed by triacylglycerol lipase: POX_b02052; TAG lipase / steryl ester hydrolase / phospholipase A2 / LPA acyltransferase: POX_b02375; TAG lipase / lysophosphatidylethanolamine acyltransferase: POX_d05974; lipase ATG15: POX_f08315.
3) 1-Acylglycerol <=> Glycerol. 1-Acylglycerol + H2O <=> Glycerol + Fatty acid (R01351, EC 3.1.1.23). Catalysed by acylglycerol lipase: POX_a01348; acylglycerol lipase: POX_c04673.

## UDP-Glc biosynthesis, Glc => UDP-Glc (module M00549, complete in this genome)
1) alpha-D-Glucose <=> alpha-D-Glucose 6-phosphate. Reaction R01786 (POX_a00851, POX_c04316, POX_f07507, POX_f07661, POX_f07727), as in step 1 of module M00001.
2) alpha-D-Glucose 6-phosphate <=> D-Glucose 1-phosphate. D-Glucose 1-phosphate <=> alpha-D-Glucose 6-phosphate (R00959, EC 5.4.2.2). Catalysed by phosphoglucomutase: POX_b03109, POX_g08943.
3) D-Glucose 1-phosphate <=> UDP-glucose. UTP + D-Glucose 1-phosphate <=> Diphosphate + UDP-glucose (R00289, EC 2.7.7.9). Catalysed by UTP--glucose-1-phosphate uridylyltransferase: POX_b02038.

## Pectin degradation (module M00081, complete in this genome)
1) Pectin <=> Pectate. Pectin + n H2O <=> n Methanol + Pectate (R02362, EC 3.1.1.11). Catalysed by pectinesterase: POX_g09102.
2) Pectate <=> Digalacturonate. Pectate + H2O <=> Digalacturonate + Pectate (R02360, EC 3.2.1.15). Catalysed by polygalacturonase: POX_d04874, POX_d05641, POX_e07244, POX_f08259.
3) Digalacturonate <=> D-Galacturonate. Digalacturonate + H2O <=> 2 D-Galacturonate (R07413, EC 3.2.1.67). Catalysed by galacturan 1,4-alpha-galacturonidase: POX_a00706, POX_d05886, POX_e06727, POX_f07605.

## Phosphatidylcholine (PC) biosynthesis, PE => PC (module M00091, complete in this genome)
1) Phosphatidylethanolamine <=> Phosphatidyl-N-methylethanolamine. S-Adenosyl-L-methionine + Phosphatidylethanolamine <=> S-Adenosyl-L-homocysteine + Phosphatidyl-N-methylethanolamine (R02056, EC 2.1.1.17). Catalysed by phosphatidylethanolamine/phosphatidyl-N-methylethanolamine N-methyltransferase: POX_d05968; phosphatidylethanolamine N-methyltransferase: POX_d05077.
2) Phosphatidyl-N-methylethanolamine <=> Phosphatidyl-N-dimethylethanolamine. S-Adenosyl-L-methionine + Phosphatidyl-N-methylethanolamine <=> S-Adenosyl-L-homocysteine + Phosphatidyl-N-dimethylethanolamine (R03424, EC 2.1.1.71). Catalysed by phosphatidylethanolamine/phosphatidyl-N-methylethanolamine N-methyltransferase: POX_d05968.
3) Phosphatidyl-N-dimethylethanolamine <=> Phosphatidylcholine. S-Adenosyl-L-methionine + Phosphatidyl-N-dimethylethanolamine <=> S-Adenosyl-L-homocysteine + Phosphatidylcholine (R01320, EC 2.1.1.71). Catalysed by phosphatidylethanolamine/phosphatidyl-N-methylethanolamine N-methyltransferase: POX_d05968.

## Phosphatidylethanolamine (PE) biosynthesis, ethanolamine => PE (module M00092, complete in this genome)
1) Ethanolamine <=> Ethanolamine phosphate. ATP + Ethanolamine <=> ADP + Ethanolamine phosphate (R01468, EC 2.7.1.82). Catalysed by ethanolamine kinase: POX_d05550.
2) Ethanolamine phosphate <=> CDP-ethanolamine. CTP + Ethanolamine phosphate <=> Diphosphate + CDP-ethanolamine (R02038, EC 2.7.7.14). Catalysed by ethanolamine-phosphate cytidylyltransferase: POX_a00902.
3) CDP-ethanolamine <=> Phosphatidylethanolamine. CDP-ethanolamine + 1,2-Diacyl-sn-glycerol <=> CMP + Phosphatidylethanolamine (R02057, EC 2.7.8.1). Catalysed by ethanolaminephosphotransferase: POX_g08805, POX_h09847.

## Phosphatidylethanolamine (PE) biosynthesis, PA => PS => PE (module M00093, complete in this genome)
1) Phosphatidate <=> CDP-diacylglycerol. CTP + Phosphatidate <=> Diphosphate + CDP-diacylglycerol (R01799, EC 2.7.7.41). Catalysed by phosphatidate cytidylyltransferase: POX_e06458.
2) CDP-diacylglycerol <=> Phosphatidylserine. CDP-diacylglycerol + L-Serine <=> CMP + Phosphatidylserine (R01800, EC 2.7.8.8). Catalysed by CDP-diacylglycerol---serine O-phosphatidyltransferase: POX_a01702.
3) Phosphatidylserine <=> Phosphatidylethanolamine. Phosphatidylserine <=> Phosphatidylethanolamine + CO2 (R02055, EC 4.1.1.65). Catalysed by phosphatidylserine decarboxylase: POX_b02026, POX_c03938, POX_c04779, POX_g08603.

## Arginine biosynthesis, ornithine => arginine (module M00844, complete in this genome)
1) Carbamoyl phosphate + L-Ornithine <=> L-Citrulline. Carbamoyl phosphate + L-Ornithine <=> Orthophosphate + L-Citrulline (R01398, EC 2.1.3.3). Catalysed by ornithine carbamoyltransferase: POX_f07774.
2) L-Citrulline + L-Aspartate <=> N-(L-Arginino)succinate. ATP + L-Citrulline + L-Aspartate <=> AMP + Diphosphate + N-(L-Arginino)succinate (R01954, EC 6.3.4.5). Catalysed by argininosuccinate synthase: POX_a00932.
3) N-(L-Arginino)succinate <=> L-Arginine + Fumarate. N-(L-Arginino)succinate <=> Fumarate + L-Arginine (R01086, EC 4.3.2.1). Catalysed by argininosuccinate lyase: POX_g08985.

## Glycogen biosynthesis, glucose-1P => glycogen/starch (module M00854, complete in this genome)
1) D-Glucose 1-phosphate <=> UDP-glucose. Reaction R00289 (POX_b02038), as in step 3 of module M00549.
2) UDP-glucose <=> Amylose. UDP-glucose + Amylose <=> UDP + Amylose (R00292, EC 2.4.1.11). Catalysed by glycogen synthase: POX_a00097; glycogenin: POX_e06797.
3) From the substrate of step 1: D-Glucose 1-phosphate <=> ADP-glucose. Reaction R00948.
4) ADP-glucose <=> Amylose. Reaction R02421.
5) Amylose <=> Starch (R02110, EC 2.4.1.18). Catalysed by 1,4-alpha-glucan branching enzyme: POX_d05520.

## Ergothioneine biosynthesis, fungi, histidine => ergothioneine (module M01061, complete in this genome)
1) L-Histidine <=> Hercynine. L-Histidine + 3 S-Adenosyl-L-methionine + H+ <=> Hercynine + 3 S-Adenosyl-L-homocysteine (R01169, EC 2.1.1.44). Catalysed by L-histidine Nalpha-methyltransferase / hercynylcysteine S-oxide synthase: POX_d05123.
2) Hercynine <=> S-(Hercyn-2-yl)-L-cysteine S-oxide. Hercynine + L-Cysteine + Oxygen <=> S-(Hercyn-2-yl)-L-cysteine S-oxide + H2O (R11014, EC 1.21.3.10). Catalysed by L-histidine Nalpha-methyltransferase / hercynylcysteine S-oxide synthase: POX_d05123.
3) S-(Hercyn-2-yl)-L-cysteine S-oxide <=> Ergothioneine. S-(Hercyn-2-yl)-L-cysteine S-oxide + Reduced acceptor <=> Ergothioneine + Pyruvate + Ammonia + Acceptor (R11023, EC 4.4.1.36). Catalysed by hercynylcysteine S-oxide lyase: POX_a01292, POX_c04234.

## GDP-Man biosynthesis, Man => GDP-Man (module M01015, complete in this genome)
1) D-Mannose <=> D-Mannose 6-phosphate. ATP + D-Mannose <=> ADP + D-Mannose 6-phosphate (R01326, EC 2.7.1.1). Catalysed by hexokinase: POX_a00851, POX_c04316, POX_f07507, POX_f07661, POX_f07727.
2) D-Mannose 6-phosphate <=> D-Mannose 1-phosphate (R01818, EC 5.4.2.8). Catalysed by phosphomannomutase: POX_e06545.
3) D-Mannose 1-phosphate <=> GDP-mannose. GTP + D-Mannose 1-phosphate <=> Diphosphate + GDP-mannose (R00885, EC 2.7.7.13). Catalysed by mannose-1-phosphate guanylyltransferase: POX_a01081, POX_a01512.

## Polyamine biosynthesis, arginine => ornithine => putrescine (module M00134, complete in this genome)
1) L-Arginine <=> L-Ornithine. L-Arginine + H2O <=> L-Ornithine + Urea (R00551, EC 3.5.3.1). Catalysed by arginase: POX_b03154.
2) L-Ornithine <=> Putrescine. L-Ornithine <=> Putrescine + CO2 (R00670, EC 4.1.1.17). Catalysed by ornithine decarboxylase: POX_b02324, POX_f08144.

## Glutathione biosynthesis, glutamate => glutathione (module M00118, complete in this genome)
1) L-Glutamate <=> gamma-L-Glutamyl-L-cysteine. ATP + L-Glutamate + L-Cysteine <=> ADP + Orthophosphate + gamma-L-Glutamyl-L-cysteine (R00894, EC 6.3.2.2). Catalysed by glutamate---cysteine ligase catalytic subunit: POX_g08609; glutamate---cysteine ligase regulatory subunit: POX_b02809.
2) gamma-L-Glutamyl-L-cysteine <=> Glutathione. ATP + gamma-L-Glutamyl-L-cysteine + Glycine <=> ADP + Orthophosphate + Glutathione (R00497, EC 6.3.2.3). Catalysed by glutathione synthase: POX_a00658.

## Sphingosine degradation (module M00100, complete in this genome)
1) Sphingosine <=> Sphingosine 1-phosphate. Sphingosine + ATP <=> Sphingosine 1-phosphate + ADP (R01926, EC 2.7.1.91). Catalysed by sphingosine kinase: POX_c04116.
2) Sphingosine 1-phosphate <=> Ethanolamine phosphate. Sphingosine 1-phosphate <=> Ethanolamine phosphate + Hexadecenal (R06516, EC 4.1.2.27). Catalysed by sphinganine-1-phosphate aldolase: POX_f08045.

## Glycogen degradation, glycogen => glucose-6P (module M00855, complete in this genome)
1) Starch <=> D-Glucose 1-phosphate. Starch + Orthophosphate <=> Amylose + D-Glucose 1-phosphate (R02111, EC 2.4.1.1). Catalysed by glycogen phosphorylase: POX_c03592; glycogen debranching enzyme: POX_b03390.
2) D-Glucose 1-phosphate <=> D-Glucose 6-phosphate (R08639, EC 5.4.2.2). Catalysed by phosphoglucomutase: POX_b03109, POX_g08943.

## Lipoic acid biosynthesis, eukaryotes, octanoyl-ACP => dihydrolipoyl-H (module M00882, complete in this genome)
1) Octanoyl-[acp] <=> [Glycine cleavage system H]-N6-octanoyl-L-lysine. Octanoyl-[acp] + Glycine cleavage system H <=> [Glycine cleavage system H]-N6-octanoyl-L-lysine + Acyl-carrier protein (R12428, EC 2.3.1.181). Catalysed by lipoyl(octanoyl) transferase 2: POX_g08801.
2) [Glycine cleavage system H]-N6-octanoyl-L-lysine <=> Dihydrolipoylprotein. [Glycine cleavage system H]-N6-octanoyl-L-lysine + [Fe-S] cluster scaffold protein carrying a [4Fe-4S]2+ cluster + 2 S-Adenosyl-L-methionine + 2 Reduced [2Fe-2S] ferredoxin + 8 H+ <=> Dihydrolipoylprotein + [Fe-S] cluster scaffold protein + 2 Hydrogen sulfide + 4 Fe2+ + 2 L-Methionine + 2 5'-Deoxyadenosine + 2 Oxidized [2Fe-2S] ferredoxin (R12424, EC 2.8.1.8). Catalysed by lipoyl synthase: POX_g08641.

## beta-Oxidation (module M00087, partly present)
1) Palmitoyl-CoA <=> trans-Hexadec-2-enoyl-CoA. Palmitoyl-CoA + FAD <=> trans-Hexadec-2-enoyl-CoA + FADH2 (R01279, EC 1.3.3.6, 1.3.8.7). Catalysed by acyl-CoA oxidase: POX_b02841, POX_e06199; acyl-CoA dehydrogenase: POX_a00647, POX_c04741.
2) trans-Hexadec-2-enoyl-CoA <=> (S)-3-Hydroxyhexadecanoyl-CoA. (S)-3-Hydroxyhexadecanoyl-CoA <=> trans-Hexadec-2-enoyl-CoA + H2O (R04738, EC 4.2.1.17). Catalysed by enoyl-CoA hydratase: POX_f08037.
3) (S)-3-Hydroxyhexadecanoyl-CoA <=> 3-Oxopalmitoyl-CoA. Reaction R04737.
4) 3-Oxopalmitoyl-CoA <=> Tetradecanoyl-CoA + Acetyl-CoA. Tetradecanoyl-CoA + Acetyl-CoA <=> CoA + 3-Oxopalmitoyl-CoA (R03991, EC 2.3.1.16). Catalysed by acetyl-CoA acyltransferase 1: POX_a01565, POX_c04305.
5) Tetradecanoyl-CoA <=> trans-Tetradec-2-enoyl-CoA. Tetradecanoyl-CoA + FAD <=> trans-Tetradec-2-enoyl-CoA + FADH2 (R03990, EC 1.3.3.6, 1.3.8.7). Catalysed by acyl-CoA oxidase: POX_b02841, POX_e06199; acyl-CoA dehydrogenase: POX_a00647, POX_c04741.
6) trans-Tetradec-2-enoyl-CoA <=> (S)-3-Hydroxytetradecanoyl-CoA. (S)-3-Hydroxytetradecanoyl-CoA <=> trans-Tetradec-2-enoyl-CoA + H2O (R04740, EC 4.2.1.17). Catalysed by enoyl-CoA hydratase: POX_f08037.
7) (S)-3-Hydroxytetradecanoyl-CoA <=> 3-Oxotetradecanoyl-CoA. Reaction R04739.
8) 3-Oxotetradecanoyl-CoA <=> Lauroyl-CoA + Acetyl-CoA. Lauroyl-CoA + Acetyl-CoA <=> CoA + 3-Oxotetradecanoyl-CoA (R03858, EC 2.3.1.16). Catalysed by acetyl-CoA acyltransferase 1: POX_a01565, POX_c04305.
9) Lauroyl-CoA <=> 2-trans-Dodecenoyl-CoA. Lauroyl-CoA + FAD <=> 2-trans-Dodecenoyl-CoA + FADH2 (R03857, EC 1.3.3.6, 1.3.8.7). Catalysed by acyl-CoA oxidase: POX_b02841, POX_e06199; acyl-CoA dehydrogenase: POX_a00647, POX_c04741.
10) 2-trans-Dodecenoyl-CoA <=> (S)-3-Hydroxydodecanoyl-CoA. (S)-3-Hydroxydodecanoyl-CoA <=> 2-trans-Dodecenoyl-CoA + H2O (R04170, EC 4.2.1.17). Catalysed by enoyl-CoA hydratase: POX_f08037.
11) (S)-3-Hydroxydodecanoyl-CoA <=> 3-Oxododecanoyl-CoA. Reaction R04741.
12) 3-Oxododecanoyl-CoA <=> Decanoyl-CoA + Acetyl-CoA. Decanoyl-CoA + Acetyl-CoA <=> CoA + 3-Oxododecanoyl-CoA (R04742, EC 2.3.1.16). Catalysed by acetyl-CoA acyltransferase 1: POX_a01565, POX_c04305.
13) Decanoyl-CoA <=> trans-Dec-2-enoyl-CoA. Decanoyl-CoA + FAD <=> trans-Dec-2-enoyl-CoA + FADH2 (R04754, EC 1.3.3.6, 1.3.8.7). Catalysed by acyl-CoA oxidase: POX_b02841, POX_e06199; acyl-CoA dehydrogenase: POX_a00647, POX_c04741.
14) trans-Dec-2-enoyl-CoA <=> (S)-Hydroxydecanoyl-CoA. (S)-Hydroxydecanoyl-CoA <=> trans-Dec-2-enoyl-CoA + H2O (R04744, EC 4.2.1.17). Catalysed by enoyl-CoA hydratase: POX_f08037.
15) (S)-Hydroxydecanoyl-CoA <=> 3-Oxodecanoyl-CoA. Reaction R04743.
16) 3-Oxodecanoyl-CoA <=> Octanoyl-CoA + Acetyl-CoA. Octanoyl-CoA + Acetyl-CoA <=> CoA + 3-Oxodecanoyl-CoA (R03778, EC 2.3.1.16). Catalysed by acetyl-CoA acyltransferase 1: POX_a01565, POX_c04305.
17) Octanoyl-CoA <=> trans-Oct-2-enoyl-CoA. Octanoyl-CoA + FAD <=> trans-Oct-2-enoyl-CoA + FADH2 (R03777, EC 1.3.3.6, 1.3.8.7). Catalysed by acyl-CoA oxidase: POX_b02841, POX_e06199; acyl-CoA dehydrogenase: POX_a00647, POX_c04741.
18) trans-Oct-2-enoyl-CoA <=> (S)-3-Hydroxyoctanoyl-CoA. (S)-3-Hydroxyoctanoyl-CoA <=> trans-Oct-2-enoyl-CoA + H2O (R04746, EC 4.2.1.17). Catalysed by enoyl-CoA hydratase: POX_f08037.
19) (S)-3-Hydroxyoctanoyl-CoA <=> 3-Oxooctanoyl-CoA. Reaction R04745.
20) 3-Oxooctanoyl-CoA <=> Hexanoyl-CoA + Acetyl-CoA. Hexanoyl-CoA + Acetyl-CoA <=> CoA + 3-Oxooctanoyl-CoA (R04747, EC 2.3.1.16). Catalysed by acetyl-CoA acyltransferase 1: POX_a01565, POX_c04305.
21) Hexanoyl-CoA <=> trans-Hex-2-enoyl-CoA. Hexanoyl-CoA + FAD <=> trans-Hex-2-enoyl-CoA + FADH2 (R04751, EC 1.3.3.6, 1.3.8.5, 1.3.8.7). Catalysed by acyl-CoA oxidase: POX_b02841, POX_e06199; acyl-CoA dehydrogenase: POX_a00647, POX_c04741; short-chain 2-methylacyl-CoA dehydrogenase: POX_c03979.
22) trans-Hex-2-enoyl-CoA <=> (S)-Hydroxyhexanoyl-CoA. (S)-Hydroxyhexanoyl-CoA <=> trans-Hex-2-enoyl-CoA + H2O (R04749, EC 4.2.1.17). Catalysed by enoyl-CoA hydratase: POX_f08037.
23) (S)-Hydroxyhexanoyl-CoA <=> 3-Oxohexanoyl-CoA. Reaction R04748.
24) 3-Oxohexanoyl-CoA <=> Butanoyl-CoA + Acetyl-CoA. Acetyl-CoA + Butanoyl-CoA <=> CoA + 3-Oxohexanoyl-CoA (R01177, EC 2.3.1.16, 2.3.1.9). Catalysed by acetyl-CoA C-acetyltransferase: POX_a01906, POX_c04416; acetyl-CoA acyltransferase 1: POX_a01565, POX_c04305.
25) Butanoyl-CoA <=> Crotonoyl-CoA. Butanoyl-CoA + FAD <=> FADH2 + Crotonoyl-CoA (R01175, EC 1.3.3.6, 1.3.8.7). Catalysed by acyl-CoA oxidase: POX_b02841, POX_e06199; acyl-CoA dehydrogenase: POX_a00647, POX_c04741; short-chain 2-methylacyl-CoA dehydrogenase: POX_c03979.
26) Crotonoyl-CoA <=> (S)-3-Hydroxybutanoyl-CoA. (S)-3-Hydroxybutanoyl-CoA <=> Crotonoyl-CoA + H2O (R03026, EC 4.2.1.17). Catalysed by enoyl-CoA hydratase: POX_f08037.
27) (S)-3-Hydroxybutanoyl-CoA <=> Acetoacetyl-CoA. Reaction R01975.
28) Acetoacetyl-CoA <=> Acetyl-CoA. Reaction R00238 (POX_a01906, POX_c04416, POX_a01565, POX_c04305), as in step 1 of module M00095.

## N-glycan precursor biosynthesis (module M00055, partly present)
1) Dolichyl phosphate <=> N-Acetyl-D-glucosaminyldiphosphodolichol. UDP-N-acetyl-alpha-D-glucosamine + Dolichyl phosphate <=> UMP + N-Acetyl-D-glucosaminyldiphosphodolichol (R05969, EC 2.7.8.15). Catalysed by UDP-N-acetylglucosamine--dolichyl-phosphate N-acetylglucosaminephosphotransferase: POX_e07126.
2) N-Acetyl-D-glucosaminyldiphosphodolichol <=> N,N'-Chitobiosyldiphosphodolichol. UDP-N-acetyl-D-glucosamine + N-Acetyl-D-glucosaminyldiphosphodolichol <=> UDP + N,N'-Chitobiosyldiphosphodolichol (R05970, EC 2.4.1.141). Catalysed by beta-1,4-N-acetylglucosaminyltransferase: POX_a01666.
3) N,N'-Chitobiosyldiphosphodolichol <=> (GlcNAc)2 (Man)1 (PP-Dol)1. GDP-D-mannose + N,N'-Chitobiosyldiphosphodolichol <=> GDP + G00003 (R05972, EC 2.4.1.142). Catalysed by beta-1,4-mannosyltransferase: POX_a01903.
4) (GlcNAc)2 (Man)1 (PP-Dol)1 <=> (GlcNAc)2 (Man)2 (PP-Dol)1. GDP-D-mannose + G00003 <=> GDP + G00004 (R05973, EC 2.4.1.132). Catalysed by alpha-1,3/alpha-1,6-mannosyltransferase: POX_d05437.
5) (GlcNAc)2 (Man)2 (PP-Dol)1 <=> (GlcNAc)2 (Man)3 (PP-Dol)1. GDP-D-mannose + G00004 <=> GDP + G00005 (R06238, EC 2.4.1.257). Catalysed by alpha-1,3/alpha-1,6-mannosyltransferase: POX_d05437.
6) (GlcNAc)2 (Man)3 (PP-Dol)1 <=> (GlcNAc)2 (Man)4 (PP-Dol)1. G00005 + GDP-D-mannose <=> G10526 + GDP (R06127, EC 2.4.1.131). Catalysed by alpha-1,2-mannosyltransferase: POX_e06627.
7) (GlcNAc)2 (Man)4 (PP-Dol)1 <=> (GlcNAc)2 (Man)5 (PP-Dol)1. G10526 + GDP-D-mannose <=> G00006 + GDP (R06128, EC 2.4.1.131). Catalysed by alpha-1,2-mannosyltransferase: POX_e06627.
